pyrimidine conversions in Shigella flexneri 2a str. 2457T
Subsystem of Shigella_flexneri_2a_str._2457T_SEED_model (yw595/SEED), a genome-scale metabolic model of Shigella flexneri 2a str. 2457T. It holds 29 reactions and 15 genes.

reaction | equation | compartment | EC | gene rule | PMID
rxn02522: 2',3'-Cyclic UMP 3'-nucleotidohydrolase | H2O + 2',3'-Cyclic UMP => 3'-UMP | cytosol | 3.1.4.16 | peg.3923 | -
rxn00364: ATP:CMP phosphotransferase | ATP + CMP <=> ADP + CDP | cytosol | 2.7.4.14, 2.7.4.25 | peg.874 | -
rxn00409: ATP:nucleoside-diphosphate phosphatransferase | ATP + CDP <=> ADP + CTP | cytosol | 2.7.4.6 | peg.2339 | -
rxn00410: UTP:ammonia ligase(ADP-forming) | ATP + NH3 + UTP <=> ADP + Phosphate + CTP + 2 H+ | cytosol | 6.3.4.2 | peg.2556 | -
rxn00407: CTP aminohydrolase | H2O + CTP + H+ => NH3 + UTP | cytosol | 3.5.4.13 | peg.1943 | -
rxn00117: ATP:nucleoside-diphosphate phosphatransferase | ATP + UDP <=> ADP + UTP | cytosol | 2.7.4.6 | peg.2339 | -
rxn00412: UTP:ammonia ligase(ADP-forming) | H2O + ATP + L-Glutamine + UTP => ADP + Phosphate + L-Glutamate + CTP + 2 H+ | cytosol | 6.3.4.2 | peg.2556 | -
rxn00515: ATP:nucleoside-diphosphate phosphatransferase | ATP + IDP <=> ADP + ITP | cytosol | 2.7.4.6 | peg.2339 | -
rxn01218: 2'-Deoxycytidine 5'-monophosphate phosphohydrolase | H2O + dCMP => Phosphate + H+ + Deoxycytidine | cytosol | 3.1.3.5 | peg.409 | -
rxn01800: Deoxycytidine aminohydrolase | H2O + H+ + Deoxycytidine => NH3 + Deoxyuridine | cytosol | 3.5.4.5 | peg.2016 | -
rxn01518: ATP:deoxyuridine 5'-phosphotransferase | ATP + Deoxyuridine <=> ADP + dUMP | cytosol | 2.7.1.21 | peg.1187 | -
rxn01520: 5,10-Methylenetetrahydrofolate:dUMP C-methyltransferase | 5-10-Methylenetetrahydrofolate + dUMP => dTMP + Dihydrofolate | cytosol | 2.1.1.45 | peg.2597 | -
rxn01513: ATP:dTMP phosphotransferase | ATP + dTMP <=> ADP + dTDP | cytosol | 2.7.4.9 | peg.1061 | -
rxn01512: ATP:nucleoside-diphosphate phosphatransferase | ATP + dTDP <=> ADP + TTP | cytosol | 2.7.4.6 | peg.2339 | -
rxn01143: ATP:thymidine 5'-phosphotransferase | ATP + Thymidine <=> ADP + dTMP | cytosol | 2.7.1.21 | peg.1187 | -
rxn01145: Thymidylate 5'-phosphohydrolase | H2O + dTMP => Phosphate + H+ + Thymidine | cytosol | 3.1.3.5 | peg.409 | -
rxn01146: Thymidine:orthophosphate deoxyribosyltransferase | Phosphate + H+ + Thymidine <=> Thymine + deoxyribose-1-phosphate | cytosol | 2.4.2.2, 2.4.2.4 | peg.4049 | -
rxn01799: deoxyuridine:orthophosphate 2-deoxy-D-ribosyltransferase | Phosphate + H+ + Deoxyuridine <=> Uracil + deoxyribose-1-phosphate | cytosol | 2.4.2.1 | peg.4051 | -
rxn01366: Uridine:orthophosphate ribosyltransferase | Phosphate + H+ + Uridine <=> Uracil + Ribose 1-phosphate | cytosol | 2.4.2.3 | peg.3301 | -
rxn00711: UMP:pyrophosphate phosphoribosyltransferase | Uracil + PRPP => PPi + UMP | cytosol | 2.4.2.9 | peg.2301 | -
rxn00708: Uridine 5'-monophosphate phosphohydrolase | H2O + UMP => Phosphate + H+ + Uridine | cytosol | 3.1.3.5 | peg.409 | -
rxn01678: ATP:nucleoside-diphosphate phosphatransferase | ATP + dUDP <=> ADP + dUTP | cytosol | 2.7.4.6 | peg.2339 | -
rxn02762: 2',3'-Cyclic CMP 3'-nucleotidohydrolase | H2O + 2',3'-Cyclic CMP => 3'-CMP | cytosol | 3.1.4.16 | peg.3923 | -
rxn05289: TRDR | NADPH + H+ + trdox <=> NADP + trdrd | cytosol | 1.8.1.9 | peg.804 | -
rxn01219: ATP:CMP phosphotransferase | ATP + dCMP <=> ADP + dCDP | cytosol | 2.7.4.14, 2.7.4.25 | peg.874 | -
rxn01673: ATP:nucleoside-diphosphate phosphatransferase | ATP + dCDP <=> ADP + dCTP | cytosol | 2.7.4.6 | peg.2339 | -
rxn01672: dCTP aminohydrolase | H2O + H+ + dCTP => NH3 + dUTP | cytosol | 3.5.4.13 | peg.1943 | -
rxn00363: Cytidine-5'-monophosphate phosphohydrolase | H2O + CMP => Phosphate + H+ + Cytidine | cytosol | 3.1.3.5 | peg.409 | -
rxn01368: Cytidine aminohydrolase | H2O + H+ + Cytidine => NH3 + Uridine | cytosol | 3.5.4.5 | peg.2016 | -